# Caprolactam degradation - Bordetella pertussis Tohama I
KEGG pathway bpe00930
Organism: Bordetella pertussis Tohama I (Prokaryotes > Bacteria > Betaproteobacteria > Bordetella)
Derived from the reference map by orthology, which does not show that the pathway is active here.
Class: Metabolism > Xenobiotics biodegradation and metabolism

## Reactions
- Adipyl-CoA => 5-Carboxy-2-pentenoyl-CoA. Adipyl-CoA + FAD <=> 5-Carboxy-2-pentenoyl-CoA + FADH2 (R06943, EC 1.3.99.-). Catalysed by acyl-CoA dehydrogenase: BP3308.
- 5-Carboxy-2-pentenoyl-CoA => (3S)-3-Hydroxyadipyl-CoA. 5-Carboxy-2-pentenoyl-CoA + H2O <=> (3S)-3-Hydroxyadipyl-CoA (R06942, EC 4.2.1.17). Catalysed by enoyl-CoA hydratase: BP3277.
